Bquint_GEM (Emigarsan/Bartonella_analysis): Exchange and demand reactions
Organism: Bartonella quintana str. Toulouse
50 reactions.

Boundary reactions, extracellular_0, both ways: Glycine; H+; Glycerol-3-phosphate; H2O; L-Leucine; Phosphate; Zn2+; L-Serine; Ferrichrome; Cys X dimer; Citrate; fe3; D-Alanine; L-Aspartate; Mg; L-Glutamate; Na+; 2-Oxoglutarate; L-Isoleucine; BIOT; K+; Mn2+; O2; Met X dimer; L-Valine; L-Phenylalanine; CO2; L-Tryptophan; Heme; Ca2+; Cu2+; Folate; Cl-; Thiamin; L-Alanine; L-Threonine; L-Arginine; L-Lysine; L-Glutamine; L-Asparagine; L-Histidine; Hemin; Fe2+.
Boundary reactions, cytosol_0, both ways: Biomass.
Boundary reactions, cytosol_0, leaves the system: Homocysteine; Adenosine; Formate; Thiamine phosphate.
Boundary reactions, extracellular_0, enters the system: beta-Alanine; Nicotinamide.